Histidine metabolism in Limosilactobacillus reuteri subsp. reuteri JCM 1112 = DSM 20016
Subsystem of KBase model GCF_000016825.1, a genome-scale metabolic model of Limosilactobacillus reuteri subsp. reuteri JCM 1112 = DSM 20016. It holds 9 reactions.
The model file names no subsystems; reactions are grouped by the subsystem or pathway that their identifiers have in BiGG, VMH, KEGG or MetaCyc, so a group may be only a fragment of its pathway.

- ATP + PRPP → PPi + H+ + Phosphoribosyl-ATP in the cytosol. 1-(5-phospho-D-ribosyl)-ATP:diphosphate phospho-alpha-D-ribosyl-transferase (EC 2.4.2.17), no gene assigned. KEGG R01071.
- H2O + Phosphoribosyl-ATP → PPi + 2 H+ + Phosphoribosyl-AMP in the cytosol. Phosphoribosyl-ATP pyrophosphohydrolase (EC 3.6.1.31), no gene assigned. KEGG R04035.
- H2O + Phosphoribosyl-AMP → phosphoribosylformiminoaicar-phosphate in the cytosol. 1-(5-phospho-D-ribosyl)-AMP 1,6-hydrolase (EC 3.5.4.19), no gene assigned. KEGG R04037.
- H+ + phosphoribosylformiminoaicar-phosphate → phosphoribulosylformimino-AICAR-phosphate in the cytosol. N-(5'-Phospho-D-ribosylformimino)-5-amino-1- (5''-phospho-D-ribosyl)-4-imidazolecarboxamide ketol-isomerase (EC 5.3.1.16), no gene assigned. KEGG R04640.
- L-Glutamine + phosphoribulosylformimino-AICAR-phosphate → L-Glutamate + 2 H+ + D-erythro-imidazol-glycerol-phosphate + AICAR in the cytosol. Imidazole-glycerol-3-phosphate synthase (EC 2.4.2.-, 4.1.3.-, 4.3.2.10), no gene assigned. KEGG R04558.
- L-Glutamate + imidazole acetol-phosphate → 2-Oxoglutarate + L-histidinol-phosphate in the cytosol. 5-Amino-2-oxopentanoate:2-oxoglutarate aminotransferase (EC 2.6.1.9), no gene assigned. KEGG R03243.
- H2O + L-histidinol-phosphate → Phosphate + L-Histidinol in the cytosol. L-Histidinol-phosphate phosphohydrolase (EC 3.1.3.15), no gene assigned. KEGG R03013.
- H2O + 2 NAD + L-Histidinol → 2 NADH + 3 H+ + L-Histidine in the cytosol. L-Histidinol:NAD+ oxidoreductase (EC 1.1.1.23), no gene assigned. KEGG R01158.
- D-erythro-imidazol-glycerol-phosphate → H2O + imidazole acetol-phosphate in the cytosol. D-erythro-1-(Imidazol-4-yl)glycerol 3-phosphate hydro-lyase (EC 4.2.1.19), no gene assigned. KEGG R03457.